KBase model GCF_000023145.1: Amino sugar and nucleotide sugar metabolism
Organism: Corynebacterium kroppenstedtii DSM 44385
9 reactions and 8 genes.
The model file names no subsystems; reactions are grouped by the subsystem or pathway that their identifiers have in BiGG, VMH, KEGG or MetaCyc, so a group may be only a fragment of its pathway.

- H2O + N-Acetyl-D-glucosamine 6-phosphate <=> Acetate + D-Glucosamine phosphate in the cytosol. N-Acetyl-D-glucosamine-6-phosphate amidohydrolase (EC 3.5.1.25), encoded by CKROP_RS09185. KEGG R02059.
- H2O + D-Glucosamine phosphate => NH3 + D-fructose-6-phosphate in the cytosol. D-glucosamine-6-phosphate aminohydrolase (ketol isomerizing) (EC 3.5.99.6), encoded by nagB. KEGG R00765.
- D-Glucosamine1-phosphate <=> D-Glucosamine phosphate in the cytosol. D-Glucosamine 1-phosphate 1,6-phosphomutase (EC 5.4.2.10), encoded by glmM. KEGG R02060.
- N-Acetyl-D-glucosamine 6-phosphate <=> N-Acetylmannosamine 6-phosphate in the cytosol. N-Acetyl-D-glucosamine 6-phosphate 2-epimerase (EC 5.1.3.9), encoded by CKROP_RS09175. KEGG R02087.
- NADP + UDP-MurNAc <=> NADPH + H+ + UDP-N-acetylglucosamine enolpyruvate in the cytosol. UDP-N-acetylmuramate:NADP+ oxidoreductase (EC 1.1.1.158, 1.3.1.98), encoded by CKROP_RS09505. KEGG R03192.
- UDP-N-acetylglucosamine + Phosphoenolpyruvate <=> Phosphate + UDP-N-acetylglucosamine enolpyruvate in the cytosol. Phosphoenolpyruvate:UDP-N-acetyl-D-glucosamine 1-carboxyvinyl-transferase (EC 2.5.1.7), encoded by murA. KEGG R00660.
- Acetyl-CoA + D-Glucosamine1-phosphate => CoA + H+ + N-Acetyl-D-glucosamine1-phosphate in the cytosol. Acetyl-CoA:D-glucosamine-1-phosphate N-acetyltransferase (EC 2.3.1.157), encoded by glmU. KEGG R05332.
- UTP + N-Acetyl-D-glucosamine1-phosphate <=> PPi + UDP-N-acetylglucosamine in the cytosol. UTP:N-acetyl-alpha-D-glucosamine-1-phosphate uridylyltransferase (EC 2.7.7.23), encoded by glmU. KEGG R00416.
- UDP-N-acetylglucosamine <=> UDP-N-acetyl-D-galactosamine in the cytosol. UDP-N-acetyl-D-glucosamine 4-epimerase (EC 5.1.3.2, 5.1.3.7), encoded by galE. KEGG R00418.